Lactobacillus paracasei strain B2 (Tjmoutinho/Lactobacillus): Inositol phosphate metabolism
Organism: Lacticaseibacillus paracasei
6 reactions and 7 genes.
The model file names no subsystems; reactions are grouped by the subsystem or pathway that their identifiers have in BiGG, VMH, KEGG or MetaCyc, so a group may be only a fragment of its pathway.

reaction | equation | compartment | EC | gene rule | PMID
1D-myo-Inositol 1-phosphate phosphohydrolase | H2O + Inositol 1-phosphate → Phosphate + L-Inositol | cytosol | 3.1.3.25 | 1597_._135_._peg_._2247 | -
ATP:1D-myo-inositol-1,3,4,6-tetrakisphosphate 5-phosphotransferase | ATP + Inositol 1,3,4,6-tetrakisphosphate ⇌ ADP + Inositol 1,3,4,5,6-pentakisphosphate | cytosol | 2.7.1.140 | 1597_._135_._peg_._2163 or 1597_._135_._peg_._787 or 1597_._135_._peg_._850 | -
1D-myo-Inositol 4-phosphate phosphohydrolase | H2O + Inositol 4-phosphate → Phosphate + L-Inositol | cytosol | 3.1.3.25 | 1597_._135_._peg_._2247 | -
2,4,6/3,5-Pentahydroxycyclohexanone hydro-lyase | 2-Inosose → H2O + DKDI | cytosol | 4.2.1.44 | 1597_._135_._peg_._3029 | -
3D-(3,5/4)-Trihydroxycyclohexane-1,2-dione acylhydrolase (decyclizing) | H2O + DKDI → H+ + 5-Deoxy glucuronic acid | cytosol | 3.7.1.-, 3.7.1.22 | 1597_._135_._peg_._3026 | -
5-Deoxy-glucuranate isomerase | 5-Deoxy glucuronic acid ⇌ DKH | cytosol | 5.3.1.- | 1597_._135_._peg_._3024 | -